Edwardsiella_ictaluri_Metacyc (JunGeng/Microbiota-D3): biotin-carboxyl carrier protein assembly
Organism: Edwardsiella ictaluri
3 reactions and 4 genes.

1. biotin--[acetyl-CoA carboxylase] synthetase;biotin-[acetyl-CoA-carboxylase] ligase, EC 6.3.4.15
   ATP + 3-methylcrotonoyl-CoA-carboxylase-lysine + biotin => AMP + BCCP-biotin-L-lysine + diphosphate + H+  (system)
   Genes: birA

2. acetyl-CoA carboxyltransferase;acetyl-CoA carboxylase;acetyl-CoA carboxytransferase;acetyl/propionyl-coa carboxylase alpha chain;Biotin carboxylase;acetyl CoA carboxytransferase, EC 2.1.3.15
   acetyl-CoA + a [BCCP dimer]-N6-carboxybiotinyl-L-lysine => malonyl-CoA + a [BCCP dimer]-N6-biotinyl-L-lysine  (system)
   Genes: accA or accD

3. biotin carboxylase;Biotin carboxylase, EC 6.3.4.14
   ATP + hydrogencarbonate + a [BCCP dimer]-N6-biotinyl-L-lysine => ADP + H+ + phosphate + a [BCCP dimer]-N6-carboxybiotinyl-L-lysine  (system)
   Genes: accC

Genes: accA, accD, accC, birA